163 (SBRG/bigg_models): genome-scale metabolic model of an organism or community that the file does not name
File 163.xml in the GitHub repository SBRG/bigg_models.

The model has 2623 reactions, 2308 metabolites and 1183 genes. Metabolites by compartment: cytosol 1066, extracellular 769, periplasm 473.

Subsystems (reactions, genes):
- Exchange and demand reactions: 343, 0
- Transport, Inner Membrane: 296, 183
- Transport, Outer Membrane Porin: 271, 6
- Glycerophospholipid Metabolism: 224, 22
- Cofactor and Prosthetic Group Biosynthesis: 217, 173
- Alternate Carbon Metabolism: 150, 131
- Nucleotide Salvage Pathway: 139, 75
- Cell Envelope Biosynthesis: 132, 50
- Inorganic Ion Transport and Metabolism: 117, 75
- Lipopolysaccharide Biosynthesis / Recycling: 56, 43
- Exchange: 54, 6
- Membrane Lipid Metabolism: 52, 14
- Oxidative Phosphorylation: 49, 84
- Transport, Outer Membrane: 46, 24
- Murein Recycling: 38, 29
- Arginine and Proline Metabolism: 38, 37
- Transport: 32, 15
- Unassigned: 28, 31
- Purine and Pyrimidine Biosynthesis: 26, 22
- tRNA Charging: 22, 23
- Tyrosine, Tryptophan, and Phenylalanine Metabolism: 22, 23
- Glycolysis/Gluconeogenesis: 22, 32
- Threonine and Lysine Metabolism: 18, 18
- Transport Outer Membrane Porin: 18, 4
- Inner Membrane: 17, 1
- Valine, Leucine, and Isoleucine Metabolism: 16, 15
- Murein Biosynthesis: 15, 8
- Citric Acid Cycle: 14, 21
- Methionine Metabolism: 14, 14
- Glycine and Serine Metabolism: 14, 14
- Cysteine Metabolism: 13, 24
- Reactions with no subsystem: 12, 9
- Pentose Phosphate Pathway: 12, 12
- Pyruvate Metabolism: 10, 18
- Alanine and Aspartate Metabolism: 10, 13
- Histidine Metabolism: 10, 9
- Folate Metabolism: 9, 10
- Methylglyoxal Metabolism: 8, 7
- Anaplerotic Reactions: 8, 9
- Nitrogen Metabolism: 8, 13
- 4 hydroxyphenylacetate catabolism: 7, 6
- Transport Inner Membrane: 6, 3
- Glutamate Metabolism: 5, 8
- Glyoxylate Metabolism: 4, 4
- Aromatic Acid Breakdown: 3, 6
- Lysine Metabolism: 2, 2
- penicillin breakdown: 2, 4
- Lipopolysaccharide Biosynthesis Recycling: 2, 6
- Transport Outer Membrane: 1, 5
- Histidine metabolism: 1, 0
- Translation: 1, 1
- Glutamate metabolism: 1, 2
- Tyrosine metabolism: 1, 1
- Tryptophan metabolism: 1, 1
- Benzoate degradation: 1, 1
- purine metabolism: 1, 1
- Alternate Carbon source: 1, 1

Biomass reaction Ec_biomass_iJO1366_WT_53p95M: 0.180021 L-Phenylalanine [cytosol] + 0.008253 magnesium [cytosol] + 0.001787 Nicotinamide adenine dinucleotide [cytosol] + 0.000168 Coenzyme A [cytosol] + 0.000674 Cu2+ [cytosol] + 0.000223 Menaquinol 8 [cytosol] + 5.5e-05 Undecaprenyl diphosphate [cytosol] + 0.149336 L-Methionine [cytosol] + 0.000223 Heme O [cytosol] + 0.246506 L-Threonine [cytosol] + 0.004439 Phosphatidylglycerol (dihexadec-9-enoyl, n-C16:1) [cytosol] + 0.255712 L-Glutamate [cytosol] + 0.209684 L-Serine [cytosol] + 0.154187 Glycogen [cytosol] + 0.129799 CTP [cytosol] + 0.000335 Nicotinamide adenine dinucleotide phosphate - reduced [cytosol] + 0.002944 cardiolipin (tetrahexadecanoyl, n-C16:0) [periplasm] + 0.03327 Putrescine [cytosol] + 0.000658 Mn2+ [cytosol] + 0.000223 10-Formyltetrahydrofolate [cytosol] + 54.12 ATP [cytosol] + 0.007428 Fe3+ [cytosol] + 7e-06 molybdopterin cytosine dinucleotide [cytosol] + 0.000116 bis-molybdopterin guanine dinucleotide [cytosol] + 0.006744 Spermidine [cytosol] + 0.024805 dTTP [cytosol] + 0.000223 5,6,7,8-Tetrahydrofolate [cytosol] + 0.055234 L-Tryptophan [cytosol] + 0.000223 Pyridoxal 5'-phosphate [cytosol] + 4.5e-05 Nicotinamide adenine dinucleotide - reduced [cytosol] + 0.000223 5-Methyltetrahydrofolate [cytosol] + 0.024805 dATP [cytosol] + 0.008151 core oligosaccharide lipid A [extracellular] + 0.004952 Calcium [cytosol] + 0.004952 Chloride [cytosol] + 2.5e-05 [2Fe-2S] iron-sulfur cluster [cytosol] + 9.8e-05 Succinyl-CoA [cytosol] + 0.209121 GTP [cytosol] + 0.000248 [4Fe-4S] iron-sulfur cluster [cytosol] + 0.001961 Phosphatidylglycerol (dioctadec-11-enoyl, n-C18:1) [periplasm] + 0.024732 phosphatidylethanolamine (dihexadec-9enoyl, n-C16:1) [periplasm] + 0.000279 Acetyl-CoA [cytosol] + 0.004126 Sulfate [cytosol] + 0.012379 Ammonium [cytosol] + 0.234232 L-Asparagine [cytosol] + 0.255712 L-Glutamine [cytosol] + 0.003805 Phosphatidylglycerol (dihexadec-9-enoyl, n-C16:1) [periplasm] + 0.092056 L-Histidine [cytosol] + 0.000223 Thiamine diphosphate [cytosol] + 0.000307 nickel [cytosol] + 0.000673 three disacharide linked murein units (tetrapeptide crosslinked tetrapeptide (A2pm->D-ala) & tetrapeptide corsslinked tetrapeptide (A2pm->D-ala)) (middle of chain) [periplasm] + 0.00229 cardiolipin (tetrahexadec-9-enoyl, n-C16:1) [periplasm] + 0.000223 Protoheme [cytosol] + 0.437778 L-Leucine [cytosol] + 0.28742 L-Arginine [cytosol] + 7e-06 Molybdate [cytosol] + 0.000223 Reduced glutathione [cytosol] + 7e-06 molybdopterin guanine dinucleotide [cytosol] + 0.000223 Flavin adenine dinucleotide oxidized [cytosol] + 0.595297 Glycine [cytosol] + 48.7529 H2O [cytosol] + 0.000223 Ubiquinol-8 [cytosol] + 0.000223 Riboflavin [cytosol] + 0.140101 UTP [cytosol] + 0.000223 5,10-Methylenetetrahydrofolate [cytosol] + 0.000223 2-Demethylmenaquinol 8 [cytosol] + 0.009618 phosphatidylethanolamine (dihexadec-9enoyl, n-C16:1) [cytosol] + 0.012747 phosphatidylethanolamine (dioctadec-11-enoyl, n-C18:1) [periplasm] + 0.012366 phosphatidylethanolamine (dihexadecanoyl, n-C16:0) [cytosol] + 0.133993 L-Tyrosine [cytosol] + 0.234232 L-Aspartate [cytosol] + 0.000605 two disacharide linked murein units, tripeptide crosslinked tetrapeptide (A2pm->D-ala) (middle of chain) [periplasm] + 0.282306 L-Isoleucine [cytosol] + 2e-06 Biotin [cytosol] + 0.000223 Enterochelin [cytosol] + 0.001345 two linked disacharide tripeptide murein units (uncrosslinked, middle of chain) [periplasm] + 0.031798 phosphatidylethanolamine (dihexadecanoyl, n-C16:0) [periplasm] + 0.005381 two linked disacharide tetrapeptide murein units (uncrosslinked, middle of chain) [periplasm] + 2.4e-05 Co2+ [cytosol] + 0.000223 Adenosylcobalamin [cytosol] + 0.000223 S-Adenosyl-L-methionine [cytosol] + 0.000223 chorismate [cytosol] + 0.18569 potassium [cytosol] + 0.002288 Phosphatidylglycerol (dioctadec-11-enoyl, n-C18:1) [cytosol] + 0.499149 L-Alanine [cytosol] + 0.005707 Phosphatidylglycerol (dihexadecanoyl, n-C16:0) [cytosol] + 3.1e-05 Malonyl-CoA [cytosol] + 0.411184 L-Valine [cytosol] + 0.214798 L-Proline [cytosol] + 0.088988 L-Cysteine [cytosol] + 0.000223 Siroheme [cytosol] + 0.000112 Nicotinamide adenine dinucleotide phosphate [cytosol] + 0.006388 Fe2+ [cytosol] + 0.025612 dCTP [cytosol] + 0.025612 dGTP [cytosol] + 0.333448 L-Lysine [cytosol] + 0.005448 two disacharide linked murein units, tetrapeptide corsslinked tetrapeptide (A2pm->D-ala) (middle of chain) [periplasm] + 0.00118 cardiolipin (tetraoctadec-11-enoyl, n-C18:1) [periplasm] + 0.000324 Zinc [cytosol] + 3e-06 lipoate (protein bound) [cytosol] + 0.004892 Phosphatidylglycerol (dihexadecanoyl, n-C16:0) [periplasm] + 0.004957 phosphatidylethanolamine (dioctadec-11-enoyl, n-C18:1) [cytosol] => 0.749831 Diphosphate [cytosol] + 53.95 H+ [cytosol] + 53.9459 Phosphate [cytosol] + 53.95 ADP [cytosol]

Biomass reaction Ec_biomass_iJO1366_core_53p95M: 0.185265 L-Phenylalanine [cytosol] + 0.008675 magnesium [cytosol] + 0.001831 Nicotinamide adenine dinucleotide [cytosol] + 0.000576 Coenzyme A [cytosol] + 0.000709 Cu2+ [cytosol] + 5.5e-05 Undecaprenyl diphosphate [cytosol] + 0.153686 L-Methionine [cytosol] + 0.253687 L-Threonine [cytosol] + 0.26316 L-Glutamate [cytosol] + 0.215792 L-Serine [cytosol] + 0.133508 CTP [cytosol] + 0.000691 Mn2+ [cytosol] + 0.000223 10-Formyltetrahydrofolate [cytosol] + 54.1248 ATP [cytosol] + 0.007808 Fe3+ [cytosol] + 0.000122 bis-molybdopterin guanine dinucleotide [cytosol] + 0.000223 5,6,7,8-Tetrahydrofolate [cytosol] + 0.056843 L-Tryptophan [cytosol] + 0.000223 Pyridoxal 5'-phosphate [cytosol] + 0.026166 dTTP [cytosol] + 0.026166 dATP [cytosol] + 0.005205 Calcium [cytosol] + 0.005205 Chloride [cytosol] + 2.6e-05 [2Fe-2S] iron-sulfur cluster [cytosol] + 0.000223 Flavin adenine dinucleotide oxidized [cytosol] + 0.215096 GTP [cytosol] + 0.00026 [4Fe-4S] iron-sulfur cluster [cytosol] + 0.02106 phosphatidylethanolamine (dihexadec-9enoyl, n-C16:1) [periplasm] + 0.004338 Sulfate [cytosol] + 0.013013 Ammonium [cytosol] + 0.241055 L-Asparagine [cytosol] + 0.26316 L-Glutamine [cytosol] + 0.094738 L-Histidine [cytosol] + 0.000223 Thiamine diphosphate [cytosol] + 0.013894 two disacharide linked murein units, pentapeptide crosslinked tetrapeptide (A2pm->D-ala) (middle of chain) [periplasm] + 0.000323 nickel [cytosol] + 0.000447 Nicotinamide adenine dinucleotide phosphate [cytosol] + 0.000223 Protoheme [cytosol] + 0.000223 2-Octaprenyl-6-hydroxyphenol [cytosol] + 0.295792 L-Arginine [cytosol] + 7e-06 Molybdate [cytosol] + 0.019456 KDO(2)-lipid IV(A) [extracellular] + 0.612638 Glycine [cytosol] + 48.6015 H2O [cytosol] + 0.000223 Riboflavin [cytosol] + 0.144104 UTP [cytosol] + 0.000223 5,10-Methylenetetrahydrofolate [cytosol] + 0.054154 phosphatidylethanolamine (dihexadec-9enoyl, n-C16:1) [cytosol] + 0.017868 phosphatidylethanolamine (dihexadecanoyl, n-C16:0) [cytosol] + 0.137896 L-Tyrosine [cytosol] + 0.241055 L-Aspartate [cytosol] + 0.290529 L-Isoleucine [cytosol] + 2e-06 Biotin [cytosol] + 0.045946 phosphatidylethanolamine (dihexadecanoyl, n-C16:0) [periplasm] + 0.450531 L-Leucine [cytosol] + 2.5e-05 Co2+ [cytosol] + 0.000223 S-Adenosyl-L-methionine [cytosol] + 0.195193 potassium [cytosol] + 0.513689 L-Alanine [cytosol] + 0.423162 L-Valine [cytosol] + 0.221055 L-Proline [cytosol] + 0.09158 L-Cysteine [cytosol] + 0.000223 Siroheme [cytosol] + 0.006715 Fe2+ [cytosol] + 0.027017 dCTP [cytosol] + 0.027017 dGTP [cytosol] + 0.343161 L-Lysine [cytosol] + 0.000341 Zinc [cytosol] => 53.9457 Phosphate [cytosol] + 0.773903 Diphosphate [cytosol] + 53.95 H+ [cytosol] + 53.95 ADP [cytosol]